MetaCyc:pyrimidine deoxyribonucleotides de novo biosynthesis II in an organism or community that the file does not name
Subsystem of Model Exported from COBRA Toolbox (emilpaulitz/PCM), a genome-scale metabolic model of an organism or community that the file does not name. It holds 4 reactions and 1 gene.

reaction | equation | compartment | EC | gene rule | PMID
R02093: ATP:dTDP phosphotransferase | Adenosine 5-triphosphate + H+, proton + dTDP ⇌ Adenosine 5-diphosphate + dTTP | chloroplast | 2.7.4.6 | LOC110915759 | -
R02100: dUTP nucleotidohydrolase | H2O, water + H+, proton + dUTP → Diphosphate, Pyrophosphate + dUMP | chloroplast | 3.6.1.23 | unknown gene | -
R11635: UTP:formate 2'-oxidoreductase | Formate + Uridine triphosphate + H+, proton → H2O, water + CO2, carbon dioxide + dUTP | chloroplast | 1.1.98.6 | - | -
R02325: dCTP aminohydrolase | H2O, water + dCTP → Ammonia + 3 H+, proton + dUTP | chloroplast | 3.5.4.13 | - | -